A KEGG organism pathway
Organism: Idiomarina loihiensis GSL 199 (Prokaryotes > Bacteria > other Gammaproteobacteria > Idiomarina)
The steps and any description are KEGG's general ones. This genome's genes are matched to them by orthology.

## Reaction sequence 1
(1) Acetyl-[acyl-carrier protein] + Malonyl-[acyl-carrier protein] => Acetoacetyl-[acp]. Acetyl-[acyl-carrier protein] + Malonyl-[acyl-carrier protein] <=> Acetoacetyl-[acp] + CO2 + Acyl-carrier protein (R04355, EC 2.3.1.179, 2.3.1.41). Catalysed by 3-oxoacyl-[acyl-carrier-protein] synthase I: K734_00700, K734_05135; 3-oxoacyl-[acyl-carrier-protein] synthase II: K734_00715.
(2) Acetoacetyl-[acp] => (3R)-3-Hydroxybutanoyl-[acyl-carrier protein]. (3R)-3-Hydroxybutanoyl-[acyl-carrier protein] + NADP+ <=> Acetoacetyl-[acp] + NADPH + H+ (R04533, EC 1.1.1.100). Catalysed by 3-oxoacyl-[acyl-carrier protein] reductase: K734_00465, K734_00710, K734_02725, fabG (K734_04350), K734_06735.
(3) (3R)-3-Hydroxybutanoyl-[acyl-carrier protein] => But-2-enoyl-[acyl-carrier protein]. (3R)-3-Hydroxybutanoyl-[acyl-carrier protein] <=> But-2-enoyl-[acyl-carrier protein] + H2O (R04428, EC 4.2.1.59). Catalysed by 3-hydroxyacyl-[acyl-carrier protein] dehydratase / trans-2-decenoyl-[acyl-carrier protein] isomerase: K734_06470; 3-hydroxyacyl-[acyl-carrier-protein] dehydratase: K734_04190.
(4) But-2-enoyl-[acyl-carrier protein] => Butyryl-[acp]. Butyryl-[acp] + NAD+ <=> But-2-enoyl-[acyl-carrier protein] + NADH + H+ (R04429, EC 1.3.1.9). Catalysed by enoyl-[acyl-carrier protein] reductase / trans-2-enoyl-CoA reductase (NAD+): K734_05285.
(5) Butyryl-[acp] + Malonyl-[acyl-carrier protein] => 3-Oxohexanoyl-[acp]. Butyryl-[acp] + Malonyl-[acyl-carrier protein] <=> 3-Oxohexanoyl-[acp] + CO2 + Acyl-carrier protein (R04952, EC 2.3.1.179, 2.3.1.41). Catalysed by 3-oxoacyl-[acyl-carrier-protein] synthase I: K734_00700, K734_05135; 3-oxoacyl-[acyl-carrier-protein] synthase II: K734_00715.
(6) 3-Oxohexanoyl-[acp] => (3R)-3-Hydroxyhexanoyl-[acyl-carrier protein]. (3R)-3-Hydroxyhexanoyl-[acyl-carrier protein] + NADP+ <=> 3-Oxohexanoyl-[acp] + NADPH + H+ (R04953, EC 1.1.1.100). Catalysed by 3-oxoacyl-[acyl-carrier protein] reductase: K734_00465, K734_00710, K734_02725, fabG, K734_06735.
(7) (3R)-3-Hydroxyhexanoyl-[acyl-carrier protein] => trans-Hex-2-enoyl-[acp]. (3R)-3-Hydroxyhexanoyl-[acyl-carrier protein] <=> trans-Hex-2-enoyl-[acp] + H2O (R04954, EC 4.2.1.59). Catalysed by 3-hydroxyacyl-[acyl-carrier protein] dehydratase / trans-2-decenoyl-[acyl-carrier protein] isomerase: K734_06470; 3-hydroxyacyl-[acyl-carrier-protein] dehydratase: K734_04190.
(8) trans-Hex-2-enoyl-[acp] => Hexanoyl-[acp]. Hexanoyl-[acp] + NAD+ <=> trans-Hex-2-enoyl-[acp] + NADH + H+ (R04955, EC 1.3.1.9). Catalysed by enoyl-[acyl-carrier protein] reductase / trans-2-enoyl-CoA reductase (NAD+): K734_05285.
(9) Hexanoyl-[acp] + Malonyl-[acyl-carrier protein] => 3-Oxooctanoyl-[acp]. Hexanoyl-[acp] + Malonyl-[acyl-carrier protein] <=> 3-Oxooctanoyl-[acp] + CO2 + Acyl-carrier protein (R04957, EC 2.3.1.179, 2.3.1.41). Catalysed by 3-oxoacyl-[acyl-carrier-protein] synthase I: K734_00700, K734_05135; 3-oxoacyl-[acyl-carrier-protein] synthase II: K734_00715.
(10) 3-Oxooctanoyl-[acp] => (3R)-3-Hydroxyoctanoyl-[acyl-carrier protein]. (3R)-3-Hydroxyoctanoyl-[acyl-carrier protein] + NADP+ <=> 3-Oxooctanoyl-[acp] + NADPH + H+ (R04536, EC 1.1.1.100). Catalysed by 3-oxoacyl-[acyl-carrier protein] reductase: K734_00465, K734_00710, K734_02725, fabG, K734_06735.
(11) (3R)-3-Hydroxyoctanoyl-[acyl-carrier protein] => trans-Oct-2-enoyl-[acp]. (3R)-3-Hydroxyoctanoyl-[acyl-carrier protein] <=> trans-Oct-2-enoyl-[acp] + H2O (R04537, EC 4.2.1.59). Catalysed by 3-hydroxyacyl-[acyl-carrier protein] dehydratase / trans-2-decenoyl-[acyl-carrier protein] isomerase: K734_06470; 3-hydroxyacyl-[acyl-carrier-protein] dehydratase: K734_04190.
(12) trans-Oct-2-enoyl-[acp] => Octanoyl-[acp]. Octanoyl-[acp] + NAD+ <=> trans-Oct-2-enoyl-[acp] + NADH + H+ (R04958, EC 1.3.1.9). Catalysed by enoyl-[acyl-carrier protein] reductase / trans-2-enoyl-CoA reductase (NAD+): K734_05285.
(13) Octanoyl-[acp] + Malonyl-[acyl-carrier protein] => 3-Oxodecanoyl-[acp]. Octanoyl-[acp] + Malonyl-[acyl-carrier protein] <=> 3-Oxodecanoyl-[acp] + CO2 + Acyl-carrier protein (R04960, EC 2.3.1.179, 2.3.1.41). Catalysed by 3-oxoacyl-[acyl-carrier-protein] synthase I: K734_00700, K734_05135; 3-oxoacyl-[acyl-carrier-protein] synthase II: K734_00715.
(14) 3-Oxodecanoyl-[acp] => (3R)-3-Hydroxydecanoyl-[acyl-carrier protein]. (3R)-3-Hydroxydecanoyl-[acyl-carrier protein] + NADP+ <=> 3-Oxodecanoyl-[acp] + NADPH (R04534, EC 1.1.1.100). Catalysed by 3-oxoacyl-[acyl-carrier protein] reductase: K734_00465, K734_00710, K734_02725, fabG, K734_06735.
(15) (3R)-3-Hydroxydecanoyl-[acyl-carrier protein] => trans-Dec-2-enoyl-[acp]. (3R)-3-Hydroxydecanoyl-[acyl-carrier protein] <=> trans-Dec-2-enoyl-[acp] + H2O (R04535, EC 4.2.1.59). Catalysed by 3-hydroxyacyl-[acyl-carrier protein] dehydratase / trans-2-decenoyl-[acyl-carrier protein] isomerase: K734_06470; 3-hydroxyacyl-[acyl-carrier-protein] dehydratase: K734_04190.
(16) trans-Dec-2-enoyl-[acp] => Decanoyl-[acp]. Decanoyl-[acp] + NAD+ <=> trans-Dec-2-enoyl-[acp] + NADH + H+ (R04961, EC 1.3.1.9). Catalysed by enoyl-[acyl-carrier protein] reductase / trans-2-enoyl-CoA reductase (NAD+): K734_05285.
(17) Decanoyl-[acp] + Malonyl-[acyl-carrier protein] => 3-Oxododecanoyl-[acp]. Decanoyl-[acp] + Malonyl-[acyl-carrier protein] <=> 3-Oxododecanoyl-[acp] + CO2 + Acyl-carrier protein (R04963, EC 2.3.1.179, 2.3.1.41). Catalysed by 3-oxoacyl-[acyl-carrier-protein] synthase I: K734_00700, K734_05135; 3-oxoacyl-[acyl-carrier-protein] synthase II: K734_00715.
(18) 3-Oxododecanoyl-[acp] => (3R)-3-Hydroxydodecanoyl-[acyl-carrier protein]. (3R)-3-Hydroxydodecanoyl-[acyl-carrier protein] + NADP+ <=> 3-Oxododecanoyl-[acp] + NADPH + H+ (R04964, EC 1.1.1.100). Catalysed by 3-oxoacyl-[acyl-carrier protein] reductase: K734_00465, K734_00710, K734_02725, fabG, K734_06735.
(19) (3R)-3-Hydroxydodecanoyl-[acyl-carrier protein] => trans-Dodec-2-enoyl-[acp]. (3R)-3-Hydroxydodecanoyl-[acyl-carrier protein] <=> trans-Dodec-2-enoyl-[acp] + H2O (R04965, EC 4.2.1.59). Catalysed by 3-hydroxyacyl-[acyl-carrier protein] dehydratase / trans-2-decenoyl-[acyl-carrier protein] isomerase: K734_06470; 3-hydroxyacyl-[acyl-carrier-protein] dehydratase: K734_04190.
(20) trans-Dodec-2-enoyl-[acp] => Dodecanoyl-[acyl-carrier protein]. Dodecanoyl-[acyl-carrier protein] + NAD+ <=> trans-Dodec-2-enoyl-[acp] + NADH + H+ (R04724, EC 1.3.1.9). Catalysed by enoyl-[acyl-carrier protein] reductase / trans-2-enoyl-CoA reductase (NAD+): K734_05285.
(21) Dodecanoyl-[acyl-carrier protein] + Malonyl-[acyl-carrier protein] => 3-Oxotetradecanoyl-[acp]. Dodecanoyl-[acyl-carrier protein] + Malonyl-[acyl-carrier protein] <=> 3-Oxotetradecanoyl-[acp] + CO2 + Acyl-carrier protein (R04726, EC 2.3.1.179, 2.3.1.41). Catalysed by 3-oxoacyl-[acyl-carrier-protein] synthase I: K734_00700, K734_05135; 3-oxoacyl-[acyl-carrier-protein] synthase II: K734_00715.
(22) 3-Oxotetradecanoyl-[acp] => (3R)-3-Hydroxytetradecanoyl-[acyl-carrier protein]. (3R)-3-Hydroxytetradecanoyl-[acyl-carrier protein] + NADP+ <=> 3-Oxotetradecanoyl-[acp] + NADPH + H+ (R04566, EC 1.1.1.100). Catalysed by 3-oxoacyl-[acyl-carrier protein] reductase: K734_00465, K734_00710, K734_02725, fabG, K734_06735.
(23) (3R)-3-Hydroxytetradecanoyl-[acyl-carrier protein] => trans-Tetradec-2-enoyl-[acp]. (3R)-3-Hydroxytetradecanoyl-[acyl-carrier protein] <=> trans-Tetradec-2-enoyl-[acp] + H2O (R04568, EC 4.2.1.59). Catalysed by 3-hydroxyacyl-[acyl-carrier protein] dehydratase / trans-2-decenoyl-[acyl-carrier protein] isomerase: K734_06470; 3-hydroxyacyl-[acyl-carrier-protein] dehydratase: K734_04190.
(24) trans-Tetradec-2-enoyl-[acp] => Tetradecanoyl-[acp]. Tetradecanoyl-[acp] + NAD+ <=> trans-Tetradec-2-enoyl-[acp] + NADH + H+ (R04966, EC 1.3.1.9). Catalysed by enoyl-[acyl-carrier protein] reductase / trans-2-enoyl-CoA reductase (NAD+): K734_05285.
(25) Tetradecanoyl-[acp] + Malonyl-[acyl-carrier protein] => 3-Oxohexadecanoyl-[acp]. Tetradecanoyl-[acp] + Malonyl-[acyl-carrier protein] <=> 3-Oxohexadecanoyl-[acp] + CO2 + Acyl-carrier protein (R04968, EC 2.3.1.179, 2.3.1.41). Catalysed by 3-oxoacyl-[acyl-carrier-protein] synthase I: K734_00700, K734_05135; 3-oxoacyl-[acyl-carrier-protein] synthase II: K734_00715.
(26) 3-Oxohexadecanoyl-[acp] => (3R)-3-Hydroxypalmitoyl-[acyl-carrier protein]. (3R)-3-Hydroxypalmitoyl-[acyl-carrier protein] + NADP+ <=> 3-Oxohexadecanoyl-[acp] + NADPH + H+ (R04543, EC 1.1.1.100). Catalysed by 3-oxoacyl-[acyl-carrier protein] reductase: K734_00465, K734_00710, K734_02725, fabG, K734_06735.
(27) (3R)-3-Hydroxypalmitoyl-[acyl-carrier protein] => trans-Hexadec-2-enoyl-[acp]. (3R)-3-Hydroxypalmitoyl-[acyl-carrier protein] <=> trans-Hexadec-2-enoyl-[acp] + H2O (R04544, EC 4.2.1.59). Catalysed by 3-hydroxyacyl-[acyl-carrier protein] dehydratase / trans-2-decenoyl-[acyl-carrier protein] isomerase: K734_06470; 3-hydroxyacyl-[acyl-carrier-protein] dehydratase: K734_04190.
(28) trans-Hexadec-2-enoyl-[acp] => Hexadecanoyl-[acp]. Hexadecanoyl-[acp] + NAD+ <=> trans-Hexadec-2-enoyl-[acp] + NADH + H+ (R04969, EC 1.3.1.9). Catalysed by enoyl-[acyl-carrier protein] reductase / trans-2-enoyl-CoA reductase (NAD+): K734_05285.

## Reaction sequence 2 (genes listed for only part of it)
(1) Palmitoyl-CoA => trans-Hexadec-2-enoyl-CoA. Palmitoyl-CoA + FAD <=> trans-Hexadec-2-enoyl-CoA + FADH2 (R01279, EC 1.3.8.7, 1.3.99.-). Catalysed by acyl-CoA dehydrogenase: K734_07470; acyl-CoA dehydrogenase: K734_04610, fadE (K734_08390).
(2) trans-Hexadec-2-enoyl-CoA <=> (S)-3-Hydroxyhexadecanoyl-CoA. (S)-3-Hydroxyhexadecanoyl-CoA <=> trans-Hexadec-2-enoyl-CoA + H2O (R04738, EC 4.2.1.17). Catalysed by 3-hydroxyacyl-CoA dehydrogenase / enoyl-CoA hydratase / 3-hydroxybutyryl-CoA epimerase: fadJ (K734_04990); 3-hydroxyacyl-CoA dehydrogenase / enoyl-CoA hydratase / 3-hydroxybutyryl-CoA epimerase / enoyl-CoA isomerase: fadB (K734_00055).
(3) (S)-3-Hydroxyhexadecanoyl-CoA <=> 3-Oxopalmitoyl-CoA. (S)-3-Hydroxyhexadecanoyl-CoA + NAD+ <=> 3-Oxopalmitoyl-CoA + NADH + H+ (R04737, EC 1.1.1.35). Catalysed by 3-hydroxyacyl-CoA dehydrogenase / enoyl-CoA hydratase / 3-hydroxybutyryl-CoA epimerase: fadJ; 3-hydroxyacyl-CoA dehydrogenase / enoyl-CoA hydratase / 3-hydroxybutyryl-CoA epimerase / enoyl-CoA isomerase: fadB.
(4) 3-Oxopalmitoyl-CoA <=> Tetradecanoyl-CoA + Acetyl-CoA. Tetradecanoyl-CoA + Acetyl-CoA <=> CoA + 3-Oxopalmitoyl-CoA (R03991, EC 2.3.1.16). Catalysed by acetyl-CoA acyltransferase: fadA (K734_00050), fadI (K734_04995).
(5) Tetradecanoyl-CoA => trans-Tetradec-2-enoyl-CoA. Tetradecanoyl-CoA + FAD <=> trans-Tetradec-2-enoyl-CoA + FADH2 (R03990, EC 1.3.8.7, 1.3.99.-). Catalysed by acyl-CoA dehydrogenase: K734_07470; acyl-CoA dehydrogenase: K734_04610, fadE.
(6) trans-Tetradec-2-enoyl-CoA <=> (S)-3-Hydroxytetradecanoyl-CoA. (S)-3-Hydroxytetradecanoyl-CoA <=> trans-Tetradec-2-enoyl-CoA + H2O (R04740, EC 4.2.1.17). Catalysed by 3-hydroxyacyl-CoA dehydrogenase / enoyl-CoA hydratase / 3-hydroxybutyryl-CoA epimerase: fadJ; 3-hydroxyacyl-CoA dehydrogenase / enoyl-CoA hydratase / 3-hydroxybutyryl-CoA epimerase / enoyl-CoA isomerase: fadB.
(7) (S)-3-Hydroxytetradecanoyl-CoA <=> 3-Oxotetradecanoyl-CoA. (S)-3-Hydroxytetradecanoyl-CoA + NAD+ <=> 3-Oxotetradecanoyl-CoA + NADH (R04739, EC 1.1.1.35). Catalysed by 3-hydroxyacyl-CoA dehydrogenase / enoyl-CoA hydratase / 3-hydroxybutyryl-CoA epimerase: fadJ; 3-hydroxyacyl-CoA dehydrogenase / enoyl-CoA hydratase / 3-hydroxybutyryl-CoA epimerase / enoyl-CoA isomerase: fadB.
(8) 3-Oxotetradecanoyl-CoA <=> Lauroyl-CoA + Acetyl-CoA. Lauroyl-CoA + Acetyl-CoA <=> CoA + 3-Oxotetradecanoyl-CoA (R03858, EC 2.3.1.16). Catalysed by acetyl-CoA acyltransferase: fadA, fadI.
(9) Lauroyl-CoA => 2-trans-Dodecenoyl-CoA. Lauroyl-CoA + FAD <=> 2-trans-Dodecenoyl-CoA + FADH2 (R03857, EC 1.3.8.7, 1.3.99.-). Catalysed by acyl-CoA dehydrogenase: K734_07470; acyl-CoA dehydrogenase: K734_04610, fadE.
(10) 2-trans-Dodecenoyl-CoA <=> (S)-3-Hydroxydodecanoyl-CoA. (S)-3-Hydroxydodecanoyl-CoA <=> 2-trans-Dodecenoyl-CoA + H2O (R04170, EC 4.2.1.17). Catalysed by 3-hydroxyacyl-CoA dehydrogenase / enoyl-CoA hydratase / 3-hydroxybutyryl-CoA epimerase: fadJ; 3-hydroxyacyl-CoA dehydrogenase / enoyl-CoA hydratase / 3-hydroxybutyryl-CoA epimerase / enoyl-CoA isomerase: fadB.
(11) (S)-3-Hydroxydodecanoyl-CoA <=> 3-Oxododecanoyl-CoA. (S)-3-Hydroxydodecanoyl-CoA + NAD+ <=> 3-Oxododecanoyl-CoA + NADH + H+ (R04741, EC 1.1.1.35). Catalysed by 3-hydroxyacyl-CoA dehydrogenase / enoyl-CoA hydratase / 3-hydroxybutyryl-CoA epimerase: fadJ; 3-hydroxyacyl-CoA dehydrogenase / enoyl-CoA hydratase / 3-hydroxybutyryl-CoA epimerase / enoyl-CoA isomerase: fadB.
(12) 3-Oxododecanoyl-CoA <=> Decanoyl-CoA + Acetyl-CoA. Decanoyl-CoA + Acetyl-CoA <=> CoA + 3-Oxododecanoyl-CoA (R04742, EC 2.3.1.16). Catalysed by acetyl-CoA acyltransferase: fadA, fadI.
(13) Decanoyl-CoA => trans-Dec-2-enoyl-CoA. Decanoyl-CoA + FAD <=> trans-Dec-2-enoyl-CoA + FADH2 (R04754, EC 1.3.8.7, 1.3.99.-). Catalysed by acyl-CoA dehydrogenase: K734_07470; acyl-CoA dehydrogenase: K734_04610, fadE.
(14) trans-Dec-2-enoyl-CoA <=> (S)-Hydroxydecanoyl-CoA. (S)-Hydroxydecanoyl-CoA <=> trans-Dec-2-enoyl-CoA + H2O (R04744, EC 4.2.1.17). Catalysed by 3-hydroxyacyl-CoA dehydrogenase / enoyl-CoA hydratase / 3-hydroxybutyryl-CoA epimerase: fadJ; 3-hydroxyacyl-CoA dehydrogenase / enoyl-CoA hydratase / 3-hydroxybutyryl-CoA epimerase / enoyl-CoA isomerase: fadB.
(15) (S)-Hydroxydecanoyl-CoA <=> 3-Oxodecanoyl-CoA. Reaction R04743. No gene is listed for this step.
(16) 3-Oxodecanoyl-CoA <=> Octanoyl-CoA + Acetyl-CoA. Octanoyl-CoA + Acetyl-CoA <=> CoA + 3-Oxodecanoyl-CoA (R03778, EC 2.3.1.16). Catalysed by acetyl-CoA acyltransferase: fadA, fadI.
(17) Octanoyl-CoA => trans-Oct-2-enoyl-CoA. Octanoyl-CoA + FAD <=> trans-Oct-2-enoyl-CoA + FADH2 (R03777, EC 1.3.8.7, 1.3.99.-). Catalysed by acyl-CoA dehydrogenase: K734_07470; acyl-CoA dehydrogenase: K734_04610, fadE.
(18) trans-Oct-2-enoyl-CoA <=> (S)-3-Hydroxyoctanoyl-CoA. (S)-3-Hydroxyoctanoyl-CoA <=> trans-Oct-2-enoyl-CoA + H2O (R04746, EC 4.2.1.17). Catalysed by 3-hydroxyacyl-CoA dehydrogenase / enoyl-CoA hydratase / 3-hydroxybutyryl-CoA epimerase: fadJ; 3-hydroxyacyl-CoA dehydrogenase / enoyl-CoA hydratase / 3-hydroxybutyryl-CoA epimerase / enoyl-CoA isomerase: fadB.
(19) (S)-3-Hydroxyoctanoyl-CoA <=> 3-Oxooctanoyl-CoA. (S)-3-Hydroxyoctanoyl-CoA + NAD+ <=> 3-Oxooctanoyl-CoA + NADH + H+ (R04745, EC 1.1.1.35). Catalysed by 3-hydroxyacyl-CoA dehydrogenase / enoyl-CoA hydratase / 3-hydroxybutyryl-CoA epimerase: fadJ; 3-hydroxyacyl-CoA dehydrogenase / enoyl-CoA hydratase / 3-hydroxybutyryl-CoA epimerase / enoyl-CoA isomerase: fadB.
(20) 3-Oxooctanoyl-CoA <=> Hexanoyl-CoA + Acetyl-CoA. Hexanoyl-CoA + Acetyl-CoA <=> CoA + 3-Oxooctanoyl-CoA (R04747, EC 2.3.1.16). Catalysed by acetyl-CoA acyltransferase: fadA, fadI.
(21) Hexanoyl-CoA => trans-Hex-2-enoyl-CoA. Hexanoyl-CoA + FAD <=> trans-Hex-2-enoyl-CoA + FADH2 (R04751, EC 1.3.8.7, 1.3.99.-). Catalysed by acyl-CoA dehydrogenase: K734_07470; acyl-CoA dehydrogenase: K734_04610, fadE.
(22) trans-Hex-2-enoyl-CoA <=> (S)-Hydroxyhexanoyl-CoA. (S)-Hydroxyhexanoyl-CoA <=> trans-Hex-2-enoyl-CoA + H2O (R04749, EC 4.2.1.17). Catalysed by 3-hydroxyacyl-CoA dehydrogenase / enoyl-CoA hydratase / 3-hydroxybutyryl-CoA epimerase: fadJ; 3-hydroxyacyl-CoA dehydrogenase / enoyl-CoA hydratase / 3-hydroxybutyryl-CoA epimerase / enoyl-CoA isomerase: fadB.
(23) (S)-Hydroxyhexanoyl-CoA <=> 3-Oxohexanoyl-CoA. (S)-Hydroxyhexanoyl-CoA + NAD+ <=> 3-Oxohexanoyl-CoA + NADH + H+ (R04748, EC 1.1.1.35). Catalysed by 3-hydroxyacyl-CoA dehydrogenase / enoyl-CoA hydratase / 3-hydroxybutyryl-CoA epimerase: fadJ; 3-hydroxyacyl-CoA dehydrogenase / enoyl-CoA hydratase / 3-hydroxybutyryl-CoA epimerase / enoyl-CoA isomerase: fadB.
(24) 3-Oxohexanoyl-CoA <=> Butanoyl-CoA + Acetyl-CoA. Acetyl-CoA + Butanoyl-CoA <=> CoA + 3-Oxohexanoyl-CoA (R01177, EC 2.3.1.16, 2.3.1.9). Catalysed by acetyl-CoA C-acetyltransferase: K734_04380; acetyl-CoA acyltransferase: fadA, fadI.
(25) Butanoyl-CoA <=> Crotonoyl-CoA. Butanoyl-CoA + FAD <=> FADH2 + Crotonoyl-CoA (R01175, EC 1.3.8.7, 1.3.99.-). Catalysed by acyl-CoA dehydrogenase: K734_07470; acyl-CoA dehydrogenase: K734_04610, fadE.
(26) Crotonoyl-CoA <=> (S)-3-Hydroxybutanoyl-CoA. (S)-3-Hydroxybutanoyl-CoA <=> Crotonoyl-CoA + H2O (R03026, EC 4.2.1.17). Catalysed by 3-hydroxyacyl-CoA dehydrogenase / enoyl-CoA hydratase / 3-hydroxybutyryl-CoA epimerase: fadJ; 3-hydroxyacyl-CoA dehydrogenase / enoyl-CoA hydratase / 3-hydroxybutyryl-CoA epimerase / enoyl-CoA isomerase: fadB.
(27) (S)-3-Hydroxybutanoyl-CoA <=> Acetoacetyl-CoA. (S)-3-Hydroxybutanoyl-CoA + NAD+ <=> Acetoacetyl-CoA + NADH + H+ (R01975, EC 1.1.1.35). Catalysed by 3-hydroxyacyl-CoA dehydrogenase / enoyl-CoA hydratase / 3-hydroxybutyryl-CoA epimerase: fadJ; 3-hydroxyacyl-CoA dehydrogenase / enoyl-CoA hydratase / 3-hydroxybutyryl-CoA epimerase / enoyl-CoA isomerase: fadB.
(28) Acetoacetyl-CoA <=> Acetyl-CoA. 2 Acetyl-CoA <=> CoA + Acetoacetyl-CoA (R00238, EC 2.3.1.16, 2.3.1.9). Catalysed by acetyl-CoA C-acetyltransferase: K734_04380; acetyl-CoA acyltransferase: fadA, fadI.

## Reaction sequence 3 (genes listed for only part of it)
(1) Acetyl-CoA => Malonyl-CoA. ATP + Acetyl-CoA + HCO3- <=> ADP + Orthophosphate + Malonyl-CoA (R00742, EC 6.4.1.2). Catalysed by acetyl-CoA carboxylase, biotin carboxylase subunit: K734_11510; acetyl-CoA carboxylase carboxyl transferase subunit alpha: K734_08505; acetyl-CoA carboxylase carboxyl transferase subunit beta: K734_05110; acetyl-CoA carboxylase biotin carboxyl carrier protein: K734_11505.
(2) Malonyl-CoA => Malonyl-[acyl-carrier protein]. Malonyl-CoA + Acyl-carrier protein <=> CoA + Malonyl-[acyl-carrier protein] (R01626, EC 2.3.1.39). Catalysed by [acyl-carrier-protein] S-malonyltransferase: K734_00880, K734_06740.
(3) From the substrate of step 1: Acetyl-CoA => Acetyl-[acyl-carrier protein]. Reaction R01624. No gene is listed for this step.
(4) Acetyl-[acyl-carrier protein] + Malonyl-[acyl-carrier protein] => Acetoacetyl-[acp]. Reaction R04355 (K734_00700, K734_05135, K734_00715), as in step 1 of reaction sequence 1.
- Alternative to steps 3-4: Acetyl-CoA + Malonyl-[acyl-carrier protein] => Acetoacetyl-[acp]. Acetyl-CoA + Malonyl-[acyl-carrier protein] <=> Acetoacetyl-[acp] + CoA + CO2 (R10707, EC 2.3.1.180). Catalysed by 3-oxoacyl-[acyl-carrier-protein] synthase III: K734_06745, K734_09385.

## Further reactions
- Hexadecanoic acid => Palmitoyl-CoA. ATP + Hexadecanoic acid + CoA <=> AMP + Palmitoyl-CoA + Diphosphate (R01280, EC 6.2.1.3). Catalysed by long-chain-fatty-acid---CoA ligase: K734_09200.
- Hexadecanoyl-[acp] => 3-Oxostearoyl-[acp]. Hexadecanoyl-[acp] + Malonyl-[acyl-carrier protein] <=> 3-Oxostearoyl-[acp] + Acyl-carrier protein + CO2 (R07762, EC 2.3.1.179, 2.3.1.41). Catalysed by 3-oxoacyl-[acyl-carrier-protein] synthase I: K734_00700, K734_05135; 3-oxoacyl-[acyl-carrier-protein] synthase II: K734_00715.
- 3-Oxostearoyl-[acp] => (3R)-3-Hydroxyoctadecanoyl-[acyl-carrier protein]. 3-Oxostearoyl-[acp] + NADPH + H+ <=> (3R)-3-Hydroxyoctadecanoyl-[acyl-carrier protein] + NADP+ (R07763, EC 1.1.1.100). Catalysed by 3-oxoacyl-[acyl-carrier protein] reductase: K734_00465, K734_00710, K734_02725, fabG, K734_06735.
- (3R)-3-Hydroxyoctadecanoyl-[acyl-carrier protein] => (2E)-Octadecenoyl-[acp]. (3R)-3-Hydroxyoctadecanoyl-[acyl-carrier protein] <=> (2E)-Octadecenoyl-[acp] + H2O (R07764, EC 2.3.1.-, 4.2.1.-). Catalysed by 3-hydroxyacyl-[acyl-carrier-protein] dehydratase: K734_04190.
- Links Stearoyl-CoA and Oleoyl-CoA. Stearoyl-CoA + 2 Ferrocytochrome b5 + Oxygen + 2 H+ <=> Oleoyl-CoA + 2 Ferricytochrome b5 + 2 H2O (R02222, EC 1.14.19.1). Catalysed by stearoyl-CoA desaturase (Delta-9 desaturase): K734_01395.

The pathway described above: Fatty acid metabolism - Idiomarina loihiensis GSL 199
KEGG pathway ili01212
Class: Pathway map

## Modules complete in this genome
- beta-Oxidation, acyl-CoA synthesis (M00086)
- Fatty acid biosynthesis, initiation (M00082)
- Fatty acid biosynthesis, elongation (M00083)
- beta-Oxidation (M00087)
